Phenylobacterium-zucineum (paromita98/RECONSTRUCTION-OF-GENOME-SCALE-METABOLIC-MODEL): octanoyl-[acyl-carrier protein] biosynthesis (mitochondria, yeast)
Organism: Phenylobacterium zucineum
48 reactions and 16 genes.

1. (3R)-3-Hydroxybutanoyl-[acyl-carrier-protein] hydro-lyase (rxn05329_c0), EC 4.2.1.59, 4.2.1.58, 4.2.1.60, 4.2.1.61
   (R)-3-Hydroxybutanoyl-[acyl-carrier protein] => H2O + But-2-enoyl-[acyl-carrier protein]  (cytosol)
   Genes: NC_011144_1_25713_25213
   KEGG R04428; MetaNetX MNXR94886

2. 3-hydroxyacyl-[acyl-carrier-protein] dehydratase (n-C4:0) (rxn07981_c0), EC 4.2.1.59, 4.2.1.58, 4.2.1.60, 4.2.1.61
   (R)-3-Hydroxyacyl-[acyl-carrier protein] <=> H2O + But-2-enoyl-[acyl-carrier protein]  (cytosol)
   Genes: NC_011144_1_25713_25213

3. (3R)-3-Hydroxybutanoyl-[acyl-carrier-protein] hydro-lyase (rxn05330_c0), EC 2.3.1.86
   D-3-Hydroxyhexanoyl-[acp] <=> H2O + (2E)-Hexenoyl-[acp]  (cytosol)
   Genes: NC_011144_1_1326487_1327887 or NC_011144_1_1526138_1527742 or NC_011144_1_2136896_2138434 or NC_011144_1_2306868_2308439 or NC_011144_1_2389174_2390700 or NC_011144_1_25713_25213 or NC_011144_1_2878991_2877495 or NC_011144_1_2881995_2880433 or NC_011144_1_3138353_3136779 or NC_011144_1_3489479_3490900 or NC_011144_1_3738703_3737072 or NC_011144_1_726438_727973
   KEGG R04954; MetaNetX MNXR94887

4. Hexanoyl-[acyl-carrier protein]:oxoacyl- and enoyl-reducing and thioester-hydrolysing) (rxn05357_c0), EC 2.3.1.86, 2.3.1.85
   H+ + NADPH + (2E)-Hexenoyl-[acp] => NADP + Hexanoyl-ACP  (cytosol)
   Genes: NC_011144_1_1326487_1327887 or NC_011144_1_1526138_1527742 or NC_011144_1_2136896_2138434 or NC_011144_1_2306868_2308439 or NC_011144_1_2389174_2390700 or NC_011144_1_2878991_2877495 or NC_011144_1_2881995_2880433 or NC_011144_1_3138353_3136779 or NC_011144_1_3489479_3490900 or NC_011144_1_3738703_3737072 or NC_011144_1_726438_727973
   KEGG R04956; MetaNetX MNXR109247

5. hexanoyl-[acyl-carrier protein]:malonyl-[acyl-carrier-protein] C-acyltransferase (decarboxylating) (rxn05350_c0), EC 2.3.1.179, 2.3.1.41
   H+ + Hexanoyl-ACP + Malonyl-acyl-carrierprotein- => CO2 + 3-oxooctanoyl-acp + ACP  (cytosol)
   Genes: NC_011144_1_1326487_1327887 or NC_011144_1_1526138_1527742 or NC_011144_1_1760695_1761966 or NC_011144_1_1866326_1865367 or NC_011144_1_2136896_2138434 or NC_011144_1_2306868_2308439 or NC_011144_1_2389174_2390700 or NC_011144_1_25168_23960 or NC_011144_1_2878991_2877495 or NC_011144_1_2881995_2880433 or NC_011144_1_3138353_3136779 or NC_011144_1_3489479_3490900 or NC_011144_1_3738703_3737072 or NC_011144_1_726438_727973
   KEGG R04957; MetaNetX MNXR109248

6. (3R)-3-Hydroxyoctanoyl-[acyl-carrier-protein]:NADP+ oxidoreductase (rxn05341_c0), EC 2.3.1.86
   NADP + (R)-3-Hydroxyoctanoyl-[acyl-carrier protein] <=> H+ + NADPH + 3-oxooctanoyl-acp  (cytosol)
   Genes: NC_011144_1_1326487_1327887 or NC_011144_1_1526138_1527742 or NC_011144_1_1759508_1760245 or NC_011144_1_2136896_2138434 or NC_011144_1_2306868_2308439 or NC_011144_1_2389174_2390700 or NC_011144_1_2878991_2877495 or NC_011144_1_2881995_2880433 or NC_011144_1_3138353_3136779 or NC_011144_1_3489479_3490900 or NC_011144_1_3738703_3737072 or NC_011144_1_726438_727973
   KEGG R04536; MetaNetX MNXR94953

7. (3R)-3-Hydroxypalmitoyl-[acyl-carrier-protein] hydro-lyase (rxn05332_c0), EC 2.3.1.86
   R-3-hydroxypalmitoyl-acyl-carrierprotein- <=> H2O + (2E)-Hexadecenoyl-[acp]  (cytosol)
   Genes: NC_011144_1_1326487_1327887 or NC_011144_1_1526138_1527742 or NC_011144_1_2136896_2138434 or NC_011144_1_2306868_2308439 or NC_011144_1_2389174_2390700 or NC_011144_1_25713_25213 or NC_011144_1_2878991_2877495 or NC_011144_1_2881995_2880433 or NC_011144_1_3138353_3136779 or NC_011144_1_3489479_3490900 or NC_011144_1_3738703_3737072 or NC_011144_1_726438_727973
   KEGG R04544; MetaNetX MNXR94881

8. trans hexadecenoyl-[acp] reductase (NADPH, B-specific) (rxn08393_c0), EC 1.3.1.39, 1.3.1.10
   H+ + NADPH + (2E)-Hexadecenoyl-[acp] <=> NADP + Palmitoyl-ACP  (cytosol)

9. 3-oxoacyl-[acyl-carrier-protein] synthase (n-C18:0) (rxn08001_c0), EC 2.3.1.179, 2.3.1.41
   H+ + Malonyl-acyl-carrierprotein- + Palmitoyl-ACP => CO2 + ACP + 3-Oxooctadecanoyl-[acyl-carrier protein]  (cytosol)
   Genes: NC_011144_1_1760695_1761966 or NC_011144_1_25168_23960

10. 3-oxoacyl-[acyl-carrier-protein] reductase (n-C18:0) (rxn07992_c0), EC 1.1.1.100
   H+ + NADPH + 3-Oxooctadecanoyl-[acyl-carrier protein] <=> NADP + R-3-Hydroxyoctadecanoyl-acyl-carrierprotein-  (cytosol)
   Genes: NC_011144_1_1759508_1760245

11. 3-hydroxyacyl-[acyl-carrier-protein] dehydratase (n-C18:0) (rxn07979_c0), EC 4.2.1.59, 4.2.1.58, 4.2.1.60, 4.2.1.61
   R-3-Hydroxyoctadecanoyl-acyl-carrierprotein- => H2O + trans-octadec-2-enoyl-[acyl-carrier protein]  (cytosol)
   Genes: NC_011144_1_25713_25213
   KEGG R07764; MetaNetX MNXR94883

12. (3R)-3-Hydroxybutanoyl-[acyl-carrier-protein] hydro-lyase (rxn05334_c0), EC 2.3.1.86
   (R)-3-Hydroxyoctanoyl-[acyl-carrier protein] => H2O + (2E)-Octenoyl-[acp]  (cytosol)
   Genes: NC_011144_1_1326487_1327887 or NC_011144_1_1526138_1527742 or NC_011144_1_2136896_2138434 or NC_011144_1_2306868_2308439 or NC_011144_1_2389174_2390700 or NC_011144_1_25713_25213 or NC_011144_1_2878991_2877495 or NC_011144_1_2881995_2880433 or NC_011144_1_3138353_3136779 or NC_011144_1_3489479_3490900 or NC_011144_1_3738703_3737072 or NC_011144_1_726438_727973
   KEGG R04537; MetaNetX MNXR94888

13. Octanoyl-[acyl-carrier protein]:malonyl-CoA C-acyltransferase(decarboxylating, oxoacyl- and enoyl-reducing and thioester-hydrolysing) (rxn05352_c0), EC 2.3.1.86, 2.3.1.85
   H+ + NADPH + (2E)-Octenoyl-[acp] => NADP + Octanoyl-ACP  (cytosol)
   Genes: NC_011144_1_1326487_1327887 or NC_011144_1_1526138_1527742 or NC_011144_1_2136896_2138434 or NC_011144_1_2306868_2308439 or NC_011144_1_2389174_2390700 or NC_011144_1_2878991_2877495 or NC_011144_1_2881995_2880433 or NC_011144_1_3138353_3136779 or NC_011144_1_3489479_3490900 or NC_011144_1_3738703_3737072 or NC_011144_1_726438_727973
   KEGG R04959; MetaNetX MNXR109250

14. Octanoyl-[acyl-carrier protein]:malonyl-[acyl-carrier-protein] C-acyltransferase (decarboxylating) (rxn05343_c0), EC 2.3.1.179, 2.3.1.41
   H+ + Octanoyl-ACP + Malonyl-acyl-carrierprotein- => CO2 + 3-oxodecanoyl-acp + ACP  (cytosol)
   Genes: NC_011144_1_1326487_1327887 or NC_011144_1_1526138_1527742 or NC_011144_1_1760695_1761966 or NC_011144_1_1866326_1865367 or NC_011144_1_2136896_2138434 or NC_011144_1_2306868_2308439 or NC_011144_1_2389174_2390700 or NC_011144_1_25168_23960 or NC_011144_1_2878991_2877495 or NC_011144_1_2881995_2880433 or NC_011144_1_3138353_3136779 or NC_011144_1_3489479_3490900 or NC_011144_1_3738703_3737072 or NC_011144_1_726438_727973
   KEGG R04960; MetaNetX MNXR109251

15. (3R)-3-Hydroxydecanoyl-[acyl-carrier-protein]:NADP+ oxidoreductase (rxn05338_c0), EC 2.3.1.86
   H+ + NADPH + 3-oxodecanoyl-acp => NADP + (R)-3-Hydroxydecanoyl-[acyl-carrier protein]  (cytosol)
   Genes: NC_011144_1_1326487_1327887 or NC_011144_1_1526138_1527742 or NC_011144_1_1759508_1760245 or NC_011144_1_2136896_2138434 or NC_011144_1_2306868_2308439 or NC_011144_1_2389174_2390700 or NC_011144_1_2878991_2877495 or NC_011144_1_2881995_2880433 or NC_011144_1_3138353_3136779 or NC_011144_1_3489479_3490900 or NC_011144_1_3738703_3737072 or NC_011144_1_726438_727973
   KEGG R04534; MetaNetX MNXR94941

16. (3R)-3-Hydroxybutanoyl-[acyl-carrier-protein] hydro-lyase (rxn05333_c0), EC 2.3.1.86
   (R)-3-Hydroxydecanoyl-[acyl-carrier protein] <=> H2O + (2E)-Decenoyl-[acp]  (cytosol)
   Genes: NC_011144_1_1326487_1327887 or NC_011144_1_1526138_1527742 or NC_011144_1_2136896_2138434 or NC_011144_1_2306868_2308439 or NC_011144_1_2389174_2390700 or NC_011144_1_25713_25213 or NC_011144_1_2878991_2877495 or NC_011144_1_2881995_2880433 or NC_011144_1_3138353_3136779 or NC_011144_1_3489479_3490900 or NC_011144_1_3738703_3737072 or NC_011144_1_726438_727973
   KEGG R04535; MetaNetX MNXR94876

17. (3R)-3-Hydroxypalmitoyl-[acyl-carrier-protein] hydro-lyase (rxn05335_c0), EC 2.3.1.86
   HMA <=> H2O + (2E)-Tetradecenoyl-[acp]  (cytosol)
   Genes: NC_011144_1_1326487_1327887 or NC_011144_1_1526138_1527742 or NC_011144_1_2136896_2138434 or NC_011144_1_2306868_2308439 or NC_011144_1_2389174_2390700 or NC_011144_1_25713_25213 or NC_011144_1_2878991_2877495 or NC_011144_1_2881995_2880433 or NC_011144_1_3138353_3136779 or NC_011144_1_3489479_3490900 or NC_011144_1_3738703_3737072 or NC_011144_1_726438_727973
   KEGG R04568; MetaNetX MNXR94879

18. (3R)-3-Hydroxypalmitoyl-[acyl-carrier-protein]:NADP+ oxidoreductase (rxn05336_c0), EC 2.3.1.86
   NADP + R-3-hydroxypalmitoyl-acyl-carrierprotein- <=> H+ + NADPH + 3-oxohexadecanoyl-acp  (cytosol)
   Genes: NC_011144_1_1326487_1327887 or NC_011144_1_1526138_1527742 or NC_011144_1_1759508_1760245 or NC_011144_1_2136896_2138434 or NC_011144_1_2306868_2308439 or NC_011144_1_2389174_2390700 or NC_011144_1_2878991_2877495 or NC_011144_1_2881995_2880433 or NC_011144_1_3138353_3136779 or NC_011144_1_3489479_3490900 or NC_011144_1_3738703_3737072 or NC_011144_1_726438_727973
   KEGG R04543; MetaNetX MNXR94946

19. (3R)-3-Hydroxyhexanoyl-[acyl-carrier-protein]:NADP+ oxidoreductase (rxn05337_c0), EC 2.3.1.86
   NADP + D-3-Hydroxyhexanoyl-[acp] <=> H+ + NADPH + 3-Oxohexanoyl-[acp]  (cytosol)
   Genes: NC_011144_1_1326487_1327887 or NC_011144_1_1526138_1527742 or NC_011144_1_1759508_1760245 or NC_011144_1_2136896_2138434 or NC_011144_1_2306868_2308439 or NC_011144_1_2389174_2390700 or NC_011144_1_2878991_2877495 or NC_011144_1_2881995_2880433 or NC_011144_1_3138353_3136779 or NC_011144_1_3489479_3490900 or NC_011144_1_3738703_3737072 or NC_011144_1_726438_727973
   KEGG R04953; MetaNetX MNXR94952

20. (3R)-3-Hydroxybutanoyl-[acyl-carrier protein]:NADP+ oxidoreductase (rxn05339_c0), EC 2.3.1.86
   NADP + (R)-3-Hydroxybutanoyl-[acyl-carrier protein] <=> H+ + NADPH + Acetoacetyl-ACP  (cytosol)
   Genes: NC_011144_1_1326487_1327887 or NC_011144_1_1526138_1527742 or NC_011144_1_1759508_1760245 or NC_011144_1_2136896_2138434 or NC_011144_1_2306868_2308439 or NC_011144_1_2389174_2390700 or NC_011144_1_2878991_2877495 or NC_011144_1_2881995_2880433 or NC_011144_1_3138353_3136779 or NC_011144_1_3489479_3490900 or NC_011144_1_3738703_3737072 or NC_011144_1_726438_727973
   KEGG R04533; MetaNetX MNXR94951

21. (3R)-3-Hydroxydodecanoyl-[acyl-carrier-protein]:NADP+ oxidoreductase (rxn05340_c0), EC 2.3.1.86
   NADP + D-3-Hydroxydodecanoyl-[acp] <=> H+ + NADPH + 3-oxododecanoyl-acp  (cytosol)
   Genes: NC_011144_1_1326487_1327887 or NC_011144_1_1526138_1527742 or NC_011144_1_1759508_1760245 or NC_011144_1_2136896_2138434 or NC_011144_1_2306868_2308439 or NC_011144_1_2389174_2390700 or NC_011144_1_2878991_2877495 or NC_011144_1_2881995_2880433 or NC_011144_1_3138353_3136779 or NC_011144_1_3489479_3490900 or NC_011144_1_3738703_3737072 or NC_011144_1_726438_727973
   KEGG R04964; MetaNetX MNXR94942

22. (3R)-3-Hydroxytetradecanoyl-[acyl-carrier-protein]:NADP+ oxidoreductase (rxn05342_c0), EC 2.3.1.86
   NADP + HMA <=> H+ + NADPH + 3-oxotetradecanoyl-acp  (cytosol)
   Genes: NC_011144_1_1326487_1327887 or NC_011144_1_1526138_1527742 or NC_011144_1_1759508_1760245 or NC_011144_1_2136896_2138434 or NC_011144_1_2306868_2308439 or NC_011144_1_2389174_2390700 or NC_011144_1_2878991_2877495 or NC_011144_1_2881995_2880433 or NC_011144_1_3138353_3136779 or NC_011144_1_3489479_3490900 or NC_011144_1_3738703_3737072 or NC_011144_1_726438_727973
   KEGG R04566; MetaNetX MNXR94944

23. Tetradecanoyl-[acyl-carrier protein]:malonyl-[acyl-carrier-protein] C-acyltransferase (decarboxylating) (rxn05344_c0), EC 2.3.1.179, 2.3.1.41
   H+ + Myristoyl-ACP + Malonyl-acyl-carrierprotein- => CO2 + 3-oxohexadecanoyl-acp + ACP  (cytosol)
   Genes: NC_011144_1_1326487_1327887 or NC_011144_1_1526138_1527742 or NC_011144_1_1760695_1761966 or NC_011144_1_1866326_1865367 or NC_011144_1_2136896_2138434 or NC_011144_1_2306868_2308439 or NC_011144_1_2389174_2390700 or NC_011144_1_25168_23960 or NC_011144_1_2878991_2877495 or NC_011144_1_2881995_2880433 or NC_011144_1_3138353_3136779 or NC_011144_1_3489479_3490900 or NC_011144_1_3738703_3737072 or NC_011144_1_726438_727973
   KEGG R04968; MetaNetX MNXR109257

24. butyryl-[acyl-carrier protein]:malonyl-[acyl-carrier-protein] C-acyltransferase (decarboxylating) (rxn05346_c0), EC 2.3.1.179, 2.3.1.41
   H+ + Butyryl-ACP + Malonyl-acyl-carrierprotein- => CO2 + 3-Oxohexanoyl-[acp] + ACP  (cytosol)
   Genes: NC_011144_1_1326487_1327887 or NC_011144_1_1526138_1527742 or NC_011144_1_1760695_1761966 or NC_011144_1_1866326_1865367 or NC_011144_1_2136896_2138434 or NC_011144_1_2306868_2308439 or NC_011144_1_2389174_2390700 or NC_011144_1_25168_23960 or NC_011144_1_2878991_2877495 or NC_011144_1_2881995_2880433 or NC_011144_1_3138353_3136779 or NC_011144_1_3489479_3490900 or NC_011144_1_3738703_3737072 or NC_011144_1_726438_727973
   KEGG R04952; MetaNetX MNXR109245

25. Decanoyl-[acyl-carrier protein]:malonyl-[acyl-carrier-protein] C-acyltransferase (decarboxylating) (rxn05348_c0), EC 2.3.1.179, 2.3.1.41
   H+ + Decanoyl-ACP + Malonyl-acyl-carrierprotein- => CO2 + 3-oxododecanoyl-acp + ACP  (cytosol)
   Genes: NC_011144_1_1326487_1327887 or NC_011144_1_1526138_1527742 or NC_011144_1_1760695_1761966 or NC_011144_1_1866326_1865367 or NC_011144_1_2136896_2138434 or NC_011144_1_2306868_2308439 or NC_011144_1_2389174_2390700 or NC_011144_1_25168_23960 or NC_011144_1_2878991_2877495 or NC_011144_1_2881995_2880433 or NC_011144_1_3138353_3136779 or NC_011144_1_3489479_3490900 or NC_011144_1_3738703_3737072 or NC_011144_1_726438_727973
   KEGG R04963; MetaNetX MNXR109254

26. Dodecanoyl-[acyl-carrier protein]: malonyl-CoA C-acyltransferase(decarboxylating, oxoacyl- and enoyl-reducing and thioester-hydrolysing) (rxn05355_c0), EC 2.3.1.86, 2.3.1.85
   H+ + NADPH + (2E)-Dodecenoyl-[acp] => NADP + Dodecanoyl-ACP  (cytosol)
   Genes: NC_011144_1_1326487_1327887 or NC_011144_1_1526138_1527742 or NC_011144_1_2136896_2138434 or NC_011144_1_2306868_2308439 or NC_011144_1_2389174_2390700 or NC_011144_1_2878991_2877495 or NC_011144_1_2881995_2880433 or NC_011144_1_3138353_3136779 or NC_011144_1_3489479_3490900 or NC_011144_1_3738703_3737072 or NC_011144_1_726438_727973
   KEGG R04725; MetaNetX MNXR109081

27. dodecanoyl-[acyl-carrier-protein]:malonyl-[acyl-carrier-protein] C-acyltransferase (decarboxylating) (rxn05345_c0), EC 2.3.1.179, 2.3.1.41
   H+ + Dodecanoyl-ACP + Malonyl-acyl-carrierprotein- => CO2 + 3-oxotetradecanoyl-acp + ACP  (cytosol)
   Genes: NC_011144_1_1326487_1327887 or NC_011144_1_1526138_1527742 or NC_011144_1_1760695_1761966 or NC_011144_1_1866326_1865367 or NC_011144_1_2136896_2138434 or NC_011144_1_2306868_2308439 or NC_011144_1_2389174_2390700 or NC_011144_1_25168_23960 or NC_011144_1_2878991_2877495 or NC_011144_1_2881995_2880433 or NC_011144_1_3138353_3136779 or NC_011144_1_3489479_3490900 or NC_011144_1_3738703_3737072 or NC_011144_1_726438_727973
   KEGG R04726; MetaNetX MNXR109082

28. Acyl-[acyl-carrier protein]:NADP+ oxidoreductase (A-specific) (rxn05995_c0), EC 1.3.1.39, 1.3.1.10
   H+ + NADPH + trans-2,3-Dehydroacyl-[acyl-carrier protein] => NADP + Acyl-[acyl-carrier protein]  (cytosol)
   KEGG R01404; MetaNetX MNXR106971

29. (3R)-3-Hydroxypalmitoyl-[acyl-carrier protein] hydro-lyase (rxn06698_c0), EC 4.2.1.59, 4.2.1.58, 4.2.1.60, 4.2.1.61
   R-3-hydroxypalmitoyl-acyl-carrierprotein- <=> H2O + 2-Hexadecenoyl-[acyl-carrier protein]  (cytosol)
   Genes: NC_011144_1_25713_25213

30. 3-oxoacyl-[acyl-carrier-protein] synthase (n-C12:1) (rxn07997_c0), EC 2.3.1.179, 2.3.1.41
   H+ + Malonyl-acyl-carrierprotein- + cis-dec-3-enoyl-[acyl-carrier protein] => CO2 + ACP + 3-oxo-cis-dodec-5-enoyl-[acyl-carrier protein]  (cytosol)
   Genes: NC_011144_1_1760695_1761966 or NC_011144_1_25168_23960

31. 3-oxoacyl-[acyl-carrier-protein] reductase (n-C12:1) (rxn07987_c0), EC 1.1.1.100
   H+ + NADPH + 3-oxo-cis-dodec-5-enoyl-[acyl-carrier protein] <=> NADP + (R)-3-hydroxy-cis-dodec-5-enoyl-[acyl-carrier protein]  (cytosol)
   Genes: NC_011144_1_1759508_1760245

32. 3-hydroxyacyl-[acyl-carrier-protein] dehydratase (n-C12:1) (rxn07976_c0), EC 4.2.1.59, 4.2.1.58, 4.2.1.60, 4.2.1.61
   (R)-3-hydroxy-cis-dodec-5-enoyl-[acyl-carrier protein] => H2O + trans-3-cis-5-dodecenoyl-[acyl-carrier protein]  (cytosol)
   Genes: NC_011144_1_25713_25213

33. 3-oxoacyl-[acyl-carrier-protein] synthase (n-C14:1) (rxn07998_c0), EC 2.3.1.179, 2.3.1.41
   H+ + Malonyl-acyl-carrierprotein- + cis-dodec-5-enoyl-[acyl-carrier protein] => CO2 + ACP + 3-oxo-cis-myristol-7-eoyl-[acyl-carrier protein]  (cytosol)
   Genes: NC_011144_1_1760695_1761966 or NC_011144_1_25168_23960

34. 3-oxoacyl-[acyl-carrier-protein] reductase (n-C14:1) (rxn07989_c0), EC 1.1.1.100
   H+ + NADPH + 3-oxo-cis-myristol-7-eoyl-[acyl-carrier protein] <=> NADP + (R)-3-hydroxy-cis-myristol-7-eoyl-[acyl-carrier protein]  (cytosol)
   Genes: NC_011144_1_1759508_1760245

35. 3-hydroxyacyl-[acyl-carrier-protein] dehydratase (n-C14:1) (rxn07977_c0), EC 4.2.1.59, 4.2.1.58, 4.2.1.60, 4.2.1.61
   (R)-3-hydroxy-cis-myristol-7-eoyl-[acyl-carrier protein] => H2O + trans-3-cis-7-myristoleoyl-[acyl-carrier protein]  (cytosol)
   Genes: NC_011144_1_25713_25213

36. 3-oxoacyl-[acyl-carrier-protein] synthase (n-C16:1) (rxn08000_c0), EC 2.3.1.179, 2.3.1.41
   H+ + Malonyl-acyl-carrierprotein- + Tetradecenoyl-ACP => CO2 + ACP + 3-oxo-cis-palm-9-eoyl-[acyl-carrier protein]  (cytosol)
   Genes: NC_011144_1_1760695_1761966 or NC_011144_1_25168_23960

37. 3-oxoacyl-[acyl-carrier-protein] reductase (n-C16:1) (rxn07991_c0), EC 1.1.1.100
   H+ + NADPH + 3-oxo-cis-palm-9-eoyl-[acyl-carrier protein] <=> NADP + (R)-3-hydroxy-cis-palm-9-eoyl-[acyl-carrier protein]  (cytosol)
   Genes: NC_011144_1_1759508_1760245

38. 3-hydroxyacyl-[acyl-carrier-protein] dehydratase (n-C16:1) (rxn07978_c0), EC 4.2.1.59, 4.2.1.58, 4.2.1.60, 4.2.1.61
   (R)-3-hydroxy-cis-palm-9-eoyl-[acyl-carrier protein] => H2O + trans-3-cis-9-palmitoleoyl-[acyl-carrier protein]  (cytosol)
   Genes: NC_011144_1_25713_25213

39. 3-oxoacyl-[acyl-carrier-protein] synthase (n-C18:1) (rxn08002_c0), EC 2.3.1.179, 2.3.1.41
   H+ + Malonyl-acyl-carrierprotein- + Hexadecenoyl-ACP => CO2 + ACP + 3-oxo-cis-vacc-11-enoyl-[acyl-carrier protein]  (cytosol)
   Genes: NC_011144_1_1760695_1761966 or NC_011144_1_25168_23960

40. 3-oxoacyl-[acyl-carrier-protein] reductase (n-C18:1) (rxn07993_c0), EC 1.1.1.100
   H+ + NADPH + 3-oxo-cis-vacc-11-enoyl-[acyl-carrier protein] <=> NADP + (R)-3-hydroxy-cis-vacc-11-enoyl-[acyl-carrier protein]  (cytosol)
   Genes: NC_011144_1_1759508_1760245

41. 3-hydroxyacyl-[acyl-carrier-protein] dehydratase (n-C18:1) (rxn07980_c0), EC 4.2.1.59, 4.2.1.58, 4.2.1.60, 4.2.1.61
   (R)-3-hydroxy-cis-vacc-11-enoyl-[acyl-carrier protein] => H2O + trans-3-cis-11-vacceoyl-[acyl-carrier protein]  (cytosol)
   Genes: NC_011144_1_25713_25213

42. b-ketoacyl synthetase (Iso-C14:0) (rxn13667_c0), EC 2.3.1.179, 2.3.1.41
   12 H+ + 8 NADPH + 4 Malonyl-acyl-carrierprotein- + Iso-C6:0 ACP => 4 CO2 + 4 H2O + 8 NADP + 4 ACP + Iso-C14:0 ACP  (cytosol)
   Genes: NC_011144_1_1760695_1761966 or NC_011144_1_25168_23960

43. b-ketoacyl synthetase (Iso-C15:0) (rxn13668_c0), EC 2.3.1.179, 2.3.1.41
   12 H+ + 8 NADPH + 4 Malonyl-acyl-carrierprotein- + Iso-C7:0 ACP => 4 CO2 + 4 H2O + 8 NADP + 4 ACP + iso-C15:0 ACP  (cytosol)
   Genes: NC_011144_1_1760695_1761966 or NC_011144_1_25168_23960

44. b-ketoacyl synthetase (C15:0) (rxn13669_c0), EC 2.3.1.179, 2.3.1.41
   15 H+ + 10 NADPH + 5 Malonyl-acyl-carrierprotein- + Fatty Acid (n-C5:0 ACP) => 5 CO2 + 5 H2O + 10 NADP + 5 ACP + pentadecanoyl-ACP (n-C15:0ACP)  (cytosol)
   Genes: NC_011144_1_1760695_1761966 or NC_011144_1_25168_23960

45. b-ketoacyl synthetase (Iso-C16:0) (rxn13671_c0), EC 2.3.1.179, 2.3.1.41
   15 H+ + 10 NADPH + 5 Malonyl-acyl-carrierprotein- + Iso-C6:0 ACP => 5 CO2 + 5 H2O + 10 NADP + 5 ACP + Iso-C16:0 ACP  (cytosol)
   Genes: NC_011144_1_1760695_1761966 or NC_011144_1_25168_23960

46. b-ketoacyl synthetase (C17:0) (rxn13673_c0), EC 2.3.1.179, 2.3.1.41
   18 H+ + 12 NADPH + 6 Malonyl-acyl-carrierprotein- + Fatty Acid (n-C5:0 ACP) => 6 CO2 + 6 H2O + 12 NADP + 6 ACP + heptadecanoyl-ACP (n-C17:0ACP)  (cytosol)
   Genes: NC_011144_1_1760695_1761966 or NC_011144_1_25168_23960

47. MALONYL-ACPDECARBOX-RXN (rxn27984_c0), EC 2.3.1.179, 2.3.1.41
   H+ + Malonyl-acyl-carrierprotein- => CO2 + Acetyl-ACP  (cytosol)
   Genes: NC_011144_1_1760695_1761966 or NC_011144_1_25168_23960

48. Acyl-[acyl-carrier-protein]:malonyl-[acyl-carrier-protein] C-acyltransferase (decarboxylating) (rxn05347_c0), EC 2.3.1.179, 2.3.1.41
   H+ + Malonyl-acyl-carrierprotein- + Acetyl-ACP => CO2 + Acetoacetyl-ACP + ACP  (cytosol)
   Genes: NC_011144_1_1326487_1327887 or NC_011144_1_1526138_1527742 or NC_011144_1_1760695_1761966 or NC_011144_1_1866326_1865367 or NC_011144_1_2136896_2138434 or NC_011144_1_2306868_2308439 or NC_011144_1_2389174_2390700 or NC_011144_1_25168_23960 or NC_011144_1_2878991_2877495 or NC_011144_1_2881995_2880433 or NC_011144_1_3138353_3136779 or NC_011144_1_3489479_3490900 or NC_011144_1_3738703_3737072 or NC_011144_1_726438_727973
   KEGG R04355; MetaNetX MNXR100912